28025.0 (lanl/friendlyNets): Pantothenate and CoA biosynthesis
Organism: Bifidobacterium animalis
9 reactions and 7 genes.
The model file names no subsystems; reactions are grouped by the subsystem or pathway that their identifiers have in BiGG, VMH, KEGG or MetaCyc, so a group may be only a fragment of its pathway.

- apo-ACP + CoA ⇌ Adenosine 3-5-bisphosphate + ACP in the cytosol. CoA:apo-[acyl-carrier-protein] pantetheinephosphotransferase (EC 2.7.8.-, 2.7.8.7), encoded by UQE64120.1.
- PAN + ATP → 4-phosphopantothenate + ADP + H+ in the cytosol. ATP:pantothenate 4'-phosphotransferase (EC 2.7.1.33), encoded by UQE63494.1.
- N-Pantothenoylcysteine + ATP → (R)-4'-Phosphopantothenoyl-L-cysteine + ADP + H+ in the cytosol. ATP:pantothenate 4'-phosphotransferase (EC 2.7.1.33), encoded by UQE63494.1.
- Pantoate + NADP ⇌ 2-Dehydropantoate + NADPH + H+ in the cytosol. (R)-Pantoate:NADP+ 2-oxidoreductase (EC 1.1.1.169), encoded by UQE62865.1.
- Pantetheine + ATP → ADP + H+ + Phosphopantetheine in the cytosol. ATP:pantothenate 4'-phosphotransferase (EC 2.7.1.33, 2.7.1.34), encoded by UQE63494.1.
- Phosphopantetheine + ATP → PPi + Dephospho-CoA in the cytosol. ATP:pantetheine-4'-phosphate adenylyltransferase (EC 2.7.7.3), encoded by UQE63754.1.
- Dephospho-CoA + ATP → ADP + CoA + H+ in the cytosol. ATP:dephospho-CoA 3'-phosphotransferase (EC 2.7.1.24), encoded by UQE64177.1.
- ALCTT + NADPH + H+ ⇌ NADP + 2,3-Dihydroxy-isovalerate in the cytosol. 2,3-Dihydroxy-3-methylbutanoate:NADP+ oxidoreductase (isomerizing) (EC 1.1.1.86), encoded by UQE63891.1.
- 2,3-Dihydroxy-isovalerate → 3-Methyl-2-oxobutanoate + H2O in the cytosol. 2,3-Dihydroxy-3-methylbutanoate hydro-lyase (EC 4.2.1.9), encoded by UQE63425.1.